ModelinRefCondition_oaa_c (bgoli/cbmpy-dev): Valine, leucine, and isoleucine metabolism
Organism: an organism or community that the file does not name
14 reactions.
The model file names no subsystems; reactions are grouped by the subsystem or pathway that their identifiers have in BiGG, VMH, KEGG or MetaCyc, so a group may be only a fragment of its pathway.

1. 3-isopropylmalate dehydrogenase reversible (IPMD), EC 1.1.1.85
   Nicotinamide adenine dinucleotide + 3-Carboxy-2-hydroxy-4-methylpentanoate => H+ + Nicotinamide adenine dinucleotide - reduced + 3-Carboxy-4-methyl-2-oxopentanoate  (cytosol)

2. 2-Oxo-4-methyl-3-carboxypentanoate decarboxylation (OMCDC), EC 1.1.1.85
   H+ + 3-Carboxy-4-methyl-2-oxopentanoate => CO2 + 4-Methyl-2-oxopentanoate  (cytosol)

3. leucine transaminase (irreversible) (LEUTAi), EC 2.6.1.42, 2.6.1.6, 2.6.1.67
   L-Glutamate + 4-Methyl-2-oxopentanoate => 2-Oxoglutarate + L-Leucine  (cytosol)

4. valine transaminase (VALTA), EC 2.6.1.42, 2.6.1.6
   2-Oxoglutarate + L-Valine <=> L-Glutamate + 3-Methyl-2-oxobutanoate  (cytosol)

5. 2-isopropylmalate synthase (IPPS), EC 2.3.3.13
   H2O + Acetyl-CoA + 3-Methyl-2-oxobutanoate => H+ + Coenzyme A + 3-Carboxy-3-hydroxy-4-methylpentanoate  (cytosol)

6. 2-isopropylmalate hydratase (IPPMIb), EC 4.2.1.33
   H2O + 2-Isopropylmaleate <=> 3-Carboxy-3-hydroxy-4-methylpentanoate  (cytosol)

7. leucine transaminase (LEUTA), EC 2.6.1.42, 2.6.1.6, 2.6.1.67
   2-Oxoglutarate + L-Leucine <=> L-Glutamate + 4-Methyl-2-oxopentanoate  (cytosol)

8. isoleucine transaminase (ILETA), EC 2.6.1.42
   2-Oxoglutarate + L-Isoleucine <=> L-Glutamate + (S)-3-Methyl-2-oxopentanoate  (cytosol)

9. Dihydroxy-acid dehydratase (2,3-dihydroxy-3-methylpentanoate) (DHAD2), EC 4.2.1.9
   (R)-2,3-Dihydroxy-3-methylpentanoate => H2O + (S)-3-Methyl-2-oxopentanoate  (cytosol)

10. acetolactate synthase (ACLS), EC 2.2.1.6
   H+ + 2 Pyruvate => CO2 + (S)-2-Acetolactate  (cytosol)

11. L-threonine deaminase (THRD_L), EC 4.3.1.19
   L-Threonine => Ammonium + 2-Oxobutanoate  (cytosol)

12. 2-aceto-2-hydroxybutanoate synthase (ACHBS), EC 2.2.1.6
   H+ + Pyruvate + 2-Oxobutanoate => CO2 + (S)-2-Aceto-2-hydroxybutanoate  (cytosol)

13. 3-isopropylmalate dehydratase (IPPMIa), EC 4.2.1.33
   3-Carboxy-2-hydroxy-4-methylpentanoate <=> H2O + 2-Isopropylmaleate  (cytosol)

14. dihydroxy-acid dehydratase (2,3-dihydroxy-3-methylbutanoate) (DHAD1), EC 4.2.1.9
   (R)-2,3-Dihydroxy-3-methylbutanoate => H2O + 3-Methyl-2-oxobutanoate  (cytosol)